Reactions with no subsystem in Clostridium sp. CAG:780
Subsystem of 1262839.0 (lanl/friendlyNets), a genome-scale metabolic model of Clostridium sp. CAG:780. It holds 140 reactions and 130 genes.

1. FACOAL160(ISO), EC 6.2.1.3
   CoA + fa6 + ATP -> AMP + fa6coa + PPi  (cytosol)
   Genes: CCZ18394.1 or CCZ18642.1 or CCZ18694.1

2. DNA replication
   -> DNA replication  (cytosol)
   Genes: CCZ17733.1 or CCZ18052.1 or ((CCZ17343.1 or CCZ18510.1) and CCZ18032.1 and (CCZ18064.1 or CCZ17668.1) and CCZ18305.1 and CCZ17655.1 and CCZ18035.1 and CCZ18079.1 and CCZ18520.1 and CCZ18284.1 and CCZ18149.1 and CCZ18033.1 and CCZ17352.1 and CCZ18874.1 and CCZ18090.1)

3. biomass
   0.00719528 Siroheme + 0.00719528 Calomide + 0.00719528 Mn2+ + 0.00719528 FAD + 0.0544956 L-Tryptophan + 0.0251172 Phosphatidylglycerol dioctadecanoyl + 0.00719528 Sulfate + 0.00309563 Stearoyllipoteichoic acid (n=24), linked, glucose substituted + 0.0251172 phosphatidylethanolamine dioctadecanoyl + 0.00719528 Fe2+ + 0.193398 L-Arginine + 0.00719528 Heme + 0.00719528 Putrescine + 0.0251172 Stearoylcardiolipin (B. subtilis) + 0.00719528 Spermidine + 0.00719528 TPP + 0.00309563 tcam + 0.00719528 FMN + 0.00719528 Ca2+ + 0.00719528 GSH + 0.00719528 Menaquinone 8 + 0.307716 L-Valine + 0.00309563 Stearoyllipoteichoic acid (n=24), linked, D-alanine substituted + 0.00719528 Cl- + 0.00719528 Riboflavin + 0.270429 L-Isoleucine + 0.00719528 5-Methyltetrahydrofolate + 0.323695 L-Lysine + 0.00719528 Co2+ + 0.00719528 Pyridoxal phosphate + 0.00719528 2-Demethylmenaquinone 8 + 0.0116907 dGTP + 0.00719528 S-Adenosyl-L-methionine + 0.409331 Glycine + 0.176189 L-Phenylalanine + RNA transcription + Protein biosynthesis + 0.161028 L-Proline + 0.00719528 Tetrahydrofolate + 0.0151845 TTP + 0.0424026 GTP + 0.00309563 glycerol teichoic acid (n=45), linked, unsubstituted + 0.11104 L-Tyrosine + 0.186842 L-Threonine + 0.00309563 Stearoyllipoteichoic acid (n=24), linked, unsubstituted + 0.267561 L-Alanine + 0.0261242 CTP + 0.261005 L-Glutamine + 41.2914 ATP + 0.00719528 NADP + 0.056954 L-Cysteine + 0.00719528 BIOT + 0.34746 L-Leucine + 0.00719528 UDP-N-acetylglucosamine + 0.00719528 CoA + 0.00719528 ACP + 0.00309563 Stearoyllipoteichoic acid (n=24), linked, N-acetyl-D-glucosamine + 0.148326 L-Aspartate + 0.00309563 glycerol teichoic acid (n=45), linked, D-ala substituted + 0.00719528 Mg + 0.00309563 Bactoprenyl diphosphate + 0.00719528 NAD + DNA replication + 0.261005 L-Glutamate + 0.00309563 Peptidoglycan polymer (n subunits) + 0.0151845 dATP + 0.00719528 K+ + 0.216753 L-Serine + 0.00719528 Zn2+ + 0.148326 L-Asparagine + 41.257 H+ + 0.0819482 L-Histidine + 0.113498 L-Methionine + 0.0116907 dCTP + 0.0282247 UTP + 0.00719528 fe3 + 0.00719528 10-Formyltetrahydrofolate + 0.00309563 glycerol teichoic acid (n=45), linked, glucose substituted + 0.00719528 Ubiquinone-8 + 0.00719528 Cu2+ -> 0.00719528 Cobinamide + 0.00719528 Dimethylbenzimidazole + Biomass + 41.2498 Phosphate + 0.00719528 apo-ACP + 41.257 ADP + 0.0123825 Peptidoglycan polymer (n-1 subunits) + 45.354 H2O + 0.184897 PPi  (cytosol)

4. Teichoic acid (glucose substituted) export, EC 3.6.3.40
   Prenol-45n teichoic acid-glucose substituted + Peptidoglycan polymer (n-1 subunits) <-> glycerol teichoic acid (n=45), linked, glucose substituted + H+ + Undecaprenylphosphate  (cytosol)
   Genes: CCZ18555.1

5. Teichoic acid (unsubstituted) export, EC 3.6.3.40
   Prenol-45n teichoic acid + Peptidoglycan polymer (n-1 subunits) <-> glycerol teichoic acid (n=45), linked, unsubstituted + H+ + Undecaprenylphosphate  (cytosol)
   Genes: CCZ18555.1

6. Teichoic acid (D-alanine substituted) export, EC 3.6.3.40
   Prenol-45n teichoic acid-alanine substituted + Peptidoglycan polymer (n-1 subunits) <-> glycerol teichoic acid (n=45), linked, D-ala substituted + H+ + Undecaprenylphosphate  (cytosol)
   Genes: CCZ18555.1

7. Peptidoglycan subunit synthesis
   Undecaprenyl-diphospho-N-acetylmuramoyl--N-acetylglucosamine-L-ala-D-glu-meso-2-6-diaminopimeloyl-D-ala-D-ala + Peptidoglycan polymer (n-1 subunits) <-> Bactoprenyl diphosphate + Peptidoglycan polymer (n subunits)  (cytosol)
   Genes: CCZ18645.1 or CCZ17311.1 or CCZ17710.1

8. aminopeptidase, EC 3.4.13.18
   H2O + gly-asp-L <-> Glycine + L-Aspartate  (cytosol)
   Genes: CCZ19090.1 or CCZ18223.1

9. Gly-Phe aminopeptidase, EC 3.4.11.2
   Gly-Phe + H2O <-> L-Phenylalanine + Glycine  (cytosol)
   Genes: CCZ19090.1 or CCZ18223.1

10. aminopeptidase, EC 3.4.13.18
   L-alanylglycine + H2O <-> L-Alanine + Glycine  (cytosol)
   Genes: CCZ19090.1 or CCZ18223.1

11. Gly-Try aminopeptidase, EC 3.4.11.2
   Gly-Tyr + H2O <-> L-Tyrosine + Glycine  (cytosol)
   Genes: CCZ19090.1 or CCZ18223.1

12. aminopeptidase, EC 3.4.13.18
   Gly-Gln + H2O <-> L-Glutamine + Glycine  (cytosol)
   Genes: CCZ19090.1 or CCZ18223.1

13. Gly-Cys aminopeptidase, EC 3.4.11.2
   Gly-Cys + H2O <-> Glycine + L-Cysteine  (cytosol)
   Genes: CCZ19090.1 or CCZ18223.1

14. methionyl aminopeptidase
   gly-glu-L + H2O <-> L-Glutamate + Glycine  (cytosol)
   Genes: CCZ19090.1 or CCZ18223.1

15. methionyl aminopeptidase
   ala-L-glu-L + H2O <-> L-Glutamate + L-Alanine  (cytosol)
   Genes: CCZ19090.1 or CCZ18223.1

16. methionyl aminopeptidase
   ala-L-Thr-L + H2O <-> L-Threonine + L-Alanine  (cytosol)
   Genes: CCZ19090.1 or CCZ18223.1

17. aminopeptidase, EC 3.4.13.18
   Ala-Gln + H2O <-> L-Alanine + L-Glutamine  (cytosol)
   Genes: CCZ19090.1 or CCZ18223.1

18. aminopeptidase, EC 3.4.13.18
   ala-L-asp-L + H2O <-> L-Alanine + L-Aspartate  (cytosol)
   Genes: CCZ19090.1 or CCZ18223.1

19. aminopeptidase, EC 3.4.13.18
   Ala-His + H2O <-> L-Histidine + L-Alanine  (cytosol)
   Genes: CCZ19090.1 or CCZ18223.1

20. methionyl aminopeptidase
   met-L-ala-L + H2O + H+ <-> L-Alanine + L-Methionine  (cytosol)
   Genes: CCZ19090.1 or CCZ18223.1

21. UDP-N-acetylmuramate-alanine ligase
   ATP + L-Alanine + UDP-MurNAc -> H2O + ADP + Phosphate + UDP-N-acetylmuramoyl-L-alanine  (cytosol)

22. aminopeptidase, EC 3.4.13.18
   Gly-Met + H2O <-> Glycine + L-Methionine  (cytosol)
   Genes: CCZ19090.1 or CCZ18223.1

23. Gly-Leu aminopeptidase, EC 3.4.11.2
   Gly-Leu + H2O <-> Glycine + L-Leucine  (cytosol)
   Genes: CCZ19090.1 or CCZ18223.1

24. methionyl aminopeptidase
   gly-asn-L + H2O <-> L-Asparagine + Glycine  (cytosol)
   Genes: CCZ19090.1 or CCZ18223.1

25. 1-tetradecanoyl-sn-glycerol 3-phosphate O-acyltransferase (n-C14:0), EC 2.3.1.51
   Myristoyl-ACP + 1-tetradecanoyl-sn-glycerol 3-phosphate + H+ -> ACP + 1,2-ditetradecanoyl-sn-glycerol 3-phosphate  (cytosol)
   Genes: CCZ18420.1

26. acyl-[acyl-carrier-protein] synthetase  (n-C16:1), EC 6.2.1.20
   hexadecenoate + ATP + ACP -> Hexadecenoyl-ACP + PPi + AMP + 2 H+  (cytosol)
   Genes: CCZ18847.1

27. laurate-[acyl-carrier-protein] ligase, EC 6.2.1.20
   ddca + ATP + ACP -> PPi + AMP + H+ + Dodecanoyl-ACP  (cytosol)
   Genes: CCZ18847.1

28. glycerol-3-phosphate acyltransferase (C12:0), EC 2.3.1.15
   Dodecanoyl-ACP + Glycerol-3-phosphate -> 1-dodecanoyl-sn-glycerol 3-phosphate + ACP  (cytosol)
   Genes: CCZ18847.1

29. acyl-[acyl-carrier-protein] synthetase  (n-C14:1), EC 6.2.1.20
   tetradecenoate + ATP + ACP -> PPi + AMP + 2 H+ + Tetradecenoyl-ACP  (cytosol)
   Genes: CCZ18847.1

30. glycerol-3-phosphate acyltransferase (C14:1), EC 2.3.1.15
   Tetradecenoyl-ACP + 2 H+ + Glycerol-3-phosphate -> 1-tetradec-7-enoyl-sn-glycerol 3-phosphate + ACP  (cytosol)
   Genes: CCZ18847.1

31. CDP-diacylglycerol synthetase (n-C14:0), EC 2.7.7.41
   CTP + 1,2-ditetradecanoyl-sn-glycerol 3-phosphate -> PPi + H+ + CDP-1,2-ditetradecanoylglycerol  (cytosol)
   Genes: CCZ18057.1

32. Phosphatidylglycerol synthase (n-C14:0), EC 2.7.8.5
   CDP-1,2-ditetradecanoylglycerol + Glycerol-3-phosphate <-> Phosphatidylglycerophosphate ditetradecanoyl + CMP  (cytosol)
   Genes: CCZ17775.1 or CCZ18788.1

33. diacylglycerol kinase (n-C14:1), EC 2.7.1.107
   1,2-Diacyl-sn-glycerol ditetradec-7-enoyl + ATP -> 1,2-ditetradec-7-enoyl-sn-glycerol 3-phosphate + ADP  (cytosol)
   Genes: CCZ18718.1

34. CDP-diacylglycerol synthetase (n-C14:1), EC 2.7.7.41
   CTP + 1,2-ditetradec-7-enoyl-sn-glycerol 3-phosphate -> CDP-1,2-ditetradec-7-enoylglycerol + PPi + H+  (cytosol)
   Genes: CCZ18057.1

35. Phosphatidylglycerol synthase (n-C14:1), EC 2.7.8.5
   Glycerol-3-phosphate + CDP-1,2-ditetradec-7-enoylglycerol <-> Phosphatidylglycerophosphate ditetradec-7-enoyl + CMP  (cytosol)
   Genes: CCZ17775.1 or CCZ18788.1

36. anteisoheptadecanoyl-Diacylglycerol kinase, EC 2.7.1.107
   1,2-Dianteisoheptadecanoyl-sn-glycerol + ATP <-> 1,2-dianteisoheptadecanoyl-sn-glycerol 3-phosphate + ADP  (cytosol)
   Genes: CCZ18718.1

37. anteisoheptadecanoyl-phosphatidate cytidylyltransferase, EC 2.7.7.41
   CTP + 1,2-dianteisoheptadecanoyl-sn-glycerol 3-phosphate -> CDP-1,2-dianteisoheptadecanoylglycerol + PPi + H+  (cytosol)
   Genes: CCZ18057.1

38. anteisoheptadecanoyl-CDPdiacylglycerol:sn-glycerol-3-phosphate 3-phosphatidyltransferase, EC 2.7.8.5
   Glycerol-3-phosphate + CDP-1,2-dianteisoheptadecanoylglycerol <-> Dianteisoheptadecanoylphosphatidylglycerophosphate + CMP  (cytosol)
   Genes: CCZ17775.1 or CCZ18788.1

39. palmitoyl-lipoteichoic acid synthesis (n=24), linked, N-acetylglucosamine substituted, EC 2.7.8.-
   Palmitoyllipoteichoic acid (n=24), linked, unsubstituted + 24 UDP-N-acetylglucosamine <-> Palmitoyllipoteichoic acid (n=24), linked, N-acetyl-D-glucosamine + 24 UDP  (cytosol)
   Genes: CCZ18557.1

40. methionyl aminopeptidase
   gly-pro-L + H2O -> L-Proline + Glycine  (cytosol)
   Genes: CCZ19090.1 or CCZ18223.1

41. FACOAL150(anteiso), EC 6.2.1.3
   fa4 + ATP + CoA -> fa4coa + PPi + AMP  (cytosol)
   Genes: CCZ18394.1 or CCZ18642.1 or CCZ18694.1

42. pyruvate ferredoxin oxidoreductase, EC 1.2.7.1
   CO2 + Reducedferredoxin + Acetyl-CoA + H+ <-> Oxidizedferredoxin + CoA + Pyruvate  (cytosol)
   Genes: CCZ18868.1 or CCZ18864.1 or CCZ18870.1 or CCZ18866.1

43. UTP:pyruvate 2-O-phosphotransferase, EC 2.7.1.40
   UTP + Pyruvate -> UDP + Phosphoenolpyruvate + H+  (cytosol)
   Genes: CCZ18299.1

44. CTP:pyruvate 2-O-phosphotransferase, EC 2.7.1.40
   Pyruvate + CTP -> Phosphoenolpyruvate + H+ + CDP  (cytosol)
   Genes: CCZ18299.1

45. isopentadecanoyl-Diacylglycerol kinase, EC 2.7.1.107
   1,2-Diisopentadecanoyl-sn-glycerol + ATP <-> 1,2-diisopentadecanoyl-sn-glycerol 3-phosphate + ADP  (cytosol)
   Genes: CCZ18718.1

46. isopentadecanoyl-phosphatidate cytidylyltransferase, EC 2.7.7.41
   CTP + 1,2-diisopentadecanoyl-sn-glycerol 3-phosphate -> PPi + H+ + CDP-1,2-diisopentadecanoylglycerol  (cytosol)
   Genes: CCZ18057.1

47. isopentadecanoyl-CDPdiacylglycerol:sn-glycerol-3-phosphate 3-phosphatidyltransferase, EC 2.7.8.5
   Glycerol-3-phosphate + CDP-1,2-diisopentadecanoylglycerol <-> Diisopentadecanoylphosphatidylglycerophosphate + CMP  (cytosol)
   Genes: CCZ17775.1 or CCZ18788.1

48. anteisopentadecanoyl-lipoteichoic acid synthesis (n=24), linked, N-acetylglucosamine substituted, EC 2.7.8.-
   Anteisopentadecanoyllipoteichoic acid (n=24), linked, unsubstituted + 24 UDP-N-acetylglucosamine <-> Anteisopentadecanoyllipoteichoic acid (n=24), linked, N-acetyl-D-glucosamine + 24 UDP  (cytosol)
   Genes: CCZ18557.1

49. diacylglycerol kinase (n-C18:1), EC 2.7.1.107
   1,2-Diacyl-sn-glycerol dioctadec-11-enoyl + ATP <-> 1,2-dioctadec-11-enoyl-sn-glycerol 3-phosphate + ADP  (cytosol)
   Genes: CCZ18718.1

50. CDP-diacylglycerol synthetase (n-C18:1), EC 2.7.7.41
   CTP + 1,2-dioctadec-11-enoyl-sn-glycerol 3-phosphate -> PPi + H+ + CDP-1,2-dioctadec-11-enoylglycerol  (cytosol)
   Genes: CCZ18057.1

51. Phosphatidylglycerol synthase (n-C18:1), EC 2.7.8.5
   CDP-1,2-dioctadec-11-enoylglycerol + Glycerol-3-phosphate <-> Phosphatidylglycerophosphate dioctadec-11-enoyl + CMP  (cytosol)
   Genes: CCZ17775.1 or CCZ18788.1

52. diacylglycerol kinase (n-C16:0), EC 2.7.1.107
   1,2-Diacyl-sn-glycerol dihexadecanoyl + ATP -> 1,2-dihexadecanoyl-sn-glycerol 3-phosphate + ADP  (cytosol)
   Genes: CCZ18718.1

53. CDP-diacylglycerol synthetase (n-C16:0), EC 2.7.7.41
   CTP + 1,2-dihexadecanoyl-sn-glycerol 3-phosphate -> PPi + H+ + CDP-1,2-dihexadecanoylglycerol  (cytosol)
   Genes: CCZ18057.1

54. Phosphatidylglycerol synthase (n-C16:0), EC 2.7.8.5
   CDP-1,2-dihexadecanoylglycerol + Glycerol-3-phosphate <-> Phosphatidylglycerophosphate dihexadecanoyl + CMP  (cytosol)
   Genes: CCZ17775.1 or CCZ18788.1

55. RNA transcription
   -> RNA transcription  (cytosol)
   Genes: (CCZ18885.1 or CCZ18884.1 or CCZ18883.1) and CCZ18030.1 and CCZ18845.1 and CCZ17732.1 and CCZ19096.1 and (CCZ18885.1 or CCZ18884.1 or CCZ18883.1) and CCZ17753.1 and CCZ18878.1

56. murein D,D-carboxypeptidase (murein5p4p) (periplasm), EC 3.4.16.4
   two linked disacharide pentapeptide and tetrapeptide murein units (uncrosslinked, middle of chain) + H2O <-> D-Alanine + two linked disacharide tetrapeptide murein units (uncrosslinked, middle of chain)  (cytosol)
   Genes: CCZ17601.1 or CCZ18897.1 or CCZ18797.1

57. UDP-N-acetylmuramoyl-L-alanyl-D-gamma-glutamyl-meso-2,6-diaminopimelate-D-alanine L,D-carboxypeptidase
   UDP-N-acetylmuramoyl-L-alanyl-D-gamma-glutamyl-meso-2,6-diaminopimelate-D-alanine + H2O <-> UDP-N-acetylmuramoyl-L-alanyl-D-gamma-glutamyl-meso-2-6-diaminopimelate + D-Alanine  (cytosol)
   Genes: CCZ18961.1

58. murein D,D-carboxypeptidase (murein5px4p) (periplasm), EC 3.4.16.4
   two disacharide linked murein units, pentapeptide crosslinked tetrapeptide (A2pm->D-ala) (middle of chain) + H2O <-> D-Alanine + two disacharide linked murein units, tetrapeptide corsslinked tetrapeptide (A2pm->D-ala) (middle of chain)  (cytosol)
   Genes: CCZ17601.1 or CCZ18897.1 or CCZ18797.1

59. D-alanine-poly(phosphoribitol) ligase, EC 6.1.1.13
   45 ATP + 45 D-Alanine + Prenol-45n teichoic acid -> 45 PPi + 45 AMP + 90 H+ + Prenol-45n teichoic acid-alanine substituted  (cytosol)

60. stearoyl-lipoteichoic acid synthesis (n=24), unlinked, D-alanine substituted
   24 ATP + 24 D-Alanine + Stearoyllipoteichoic acid (n=24), linked, unsubstituted -> 24 PPi + 24 AMP + 48 H+ + Stearoyllipoteichoic acid (n=24), linked, D-alanine substituted  (cytosol)

61. murein D,D-endopeptidase (murein4px4p) (periplasm)
   two disacharide linked murein units, tetrapeptide corsslinked tetrapeptide (A2pm->D-ala) (middle of chain) + H2O <-> two linked disacharide tetrapeptide murein units (uncrosslinked, middle of chain)  (cytosol)
   Genes: CCZ17601.1 or CCZ18897.1 or CCZ18797.1

62. aminopeptidase, EC 3.4.13.18
   Ala-Leu + H2O -> L-Leucine + L-Alanine  (cytosol)
   Genes: CCZ19090.1 or CCZ18223.1

63. FACOAL170(anteiso), EC 6.2.1.3
   fa12 + ATP + CoA -> fa12coa + PPi + AMP  (cytosol)
   Genes: CCZ18394.1 or CCZ18642.1 or CCZ18694.1

64. Protein biosynthesis
   -> Protein biosynthesis  (cytosol)
   Genes: CCZ17954.1 or (CCZ17320.1 and CCZ17313.1 and CCZ17671.1 and CCZ18063.1 and CCZ17709.1 and CCZ19064.1 and CCZ18705.1 and CCZ19080.1 and (CCZ18068.1 or CCZ18069.1) and CCZ18822.1 and CCZ19074.1 and CCZ17267.1 and CCZ19012.1 and CCZ19093.1 and CCZ17263.1 and CCZ18971.1 and CCZ19068.1 and CCZ17945.1 and CCZ19065.1 and CCZ19060.1 and CCZ18784.1 and CCZ17264.1 and CCZ19061.1 and CCZ17495.1 and CCZ18385.1 and CCZ18428.1 and CCZ19071.1 and CCZ18783.1 and CCZ18031.1 and CCZ18372.1 and CCZ18703.1 and CCZ19063.1 and CCZ18786.1 and CCZ19073.1 and CCZ18506.1 and CCZ19084.1 and CCZ18495.1 and CCZ19062.1 and CCZ17272.1 and CCZ17957.1 and CCZ18470.1 and CCZ19067.1 and CCZ18522.1 and CCZ18781.1 and CCZ19070.1 and CCZ18491.1 and CCZ19078.1 and CCZ18970.1 and CCZ19076.1 and CCZ18066.1 and CCZ19092.1 and CCZ18795.1 and CCZ17651.1 and CCZ18465.1 and CCZ19082.1 and CCZ19097.1 and CCZ19095.1 and CCZ18838.1 and CCZ17588.1 and CCZ18988.1 and CCZ18796.1 and CCZ17652.1 and CCZ19094.1 and CCZ19066.1 and CCZ18837.1 and CCZ19069.1 and CCZ18707.1 and CCZ19072.1) or CCZ18370.1

65. dTDP-6-deoxy-L-mannose:NADP+ 4-oxidoreductase, EC 1.1.1.133
   GDP-L-rhamnose + NADP <-> GDP-4-oxo-L-rhamnose + NADPH + H+  (cytosol)
   Genes: CCZ18445.1

66. N-Acetyl-D-glucosamine(anhydrous)N-Acetylmuramyl-tripeptide amidase
   N-Acetyl-D-glucosamine(anhydrous)N-Acetylmuramyl-tripeptide + H2O <-> L-alanine-D-glutamate-meso-2,6-diaminoheptanedioate + N-Acetyl-D-glucosamine(anhydrous)N-Acetylmuramic acid  (cytosol)
   Genes: CCZ18882.1

67. anhydrous-N-Acetylmuramyl-tripeptide amidase
   1,6-anhydrous-N-Acetylmuramyl-tripeptide + H2O <-> 1,6-anhydrous-N-Acetylmuramate + L-alanine-D-glutamate-meso-2,6-diaminoheptanedioate  (cytosol)
   Genes: CCZ18882.1

68. anhydrous-N-Acetylmuramyl-tetrapeptide amidase
   1,6-anhydrous-N-Acetylmuramyl-tetrapeptide + H2O <-> L-alanine-D-glutamate-meso-2,6-diaminoheptanedioate-D-alanine + 1,6-anhydrous-N-Acetylmuramate  (cytosol)
   Genes: CCZ18882.1

69. N-Acetyl-D-glucosamine(anhydrous)N-Acetylmuramyl-tetrapeptide amidase
   N-Acetyl-D-glucosamine(anhydrous)N-Acetylmuramyl-tetrapeptide + H2O <-> L-alanine-D-glutamate-meso-2,6-diaminoheptanedioate-D-alanine + N-Acetyl-D-glucosamine(anhydrous)N-Acetylmuramic acid  (cytosol)
   Genes: CCZ18882.1

70. isohexadecanoyl-Diacylglycerol kinase, EC 2.7.1.107
   1,2-Diisohexadecanoyl-sn-glycerol + ATP -> ADP + 1,2-diisohexadecanoyl-sn-glycerol 3-phosphate  (cytosol)
   Genes: CCZ18718.1

71. isohexadecanoyl-phosphatidate cytidylyltransferase, EC 2.7.7.41
   CTP + 1,2-diisohexadecanoyl-sn-glycerol 3-phosphate -> CDP-1,2-diisohexadecanoylglycerol + PPi + H+  (cytosol)
   Genes: CCZ18057.1

72. isohexadecanoyl-CDPdiacylglycerol:sn-glycerol-3-phosphate 3-phosphatidyltransferase, EC 2.7.8.5
   Glycerol-3-phosphate + CDP-1,2-diisohexadecanoylglycerol <-> Diisohexadecanoylphosphatidylglycerophosphate + CMP  (cytosol)
   Genes: CCZ17775.1 or CCZ18788.1

73. diacylglycerol kinase (n-C18:0), EC 2.7.1.107
   1,2-Diacyl-sn-glycerol dioctadecanoyl + ATP -> ADP + 1,2-dioctadecanoyl-sn-glycerol 3-phosphate  (cytosol)
   Genes: CCZ18718.1

74. CDP-diacylglycerol synthetase (n-C18:0), EC 2.7.7.41
   1,2-dioctadecanoyl-sn-glycerol 3-phosphate + CTP -> CDP-1,2-dioctadecanoylglycerol + PPi + H+  (cytosol)
   Genes: CCZ18057.1

75. Phosphatidylglycerol synthase (n-C18:0), EC 2.7.8.5
   Glycerol-3-phosphate + CDP-1,2-dioctadecanoylglycerol <-> Phosphatidylglycerophosphate dioctadecanoyl + CMP  (cytosol)
   Genes: CCZ17775.1 or CCZ18788.1

76. phosphatidylglycerol phosphate phosphatase (n-C18:0), EC 3.1.3.27
   H2O + Phosphatidylglycerophosphate dioctadecanoyl -> Phosphate + H+ + Phosphatidylglycerol dioctadecanoyl  (cytosol)

77. stearoyl-cardiolipin synthase
   2 Phosphatidylglycerol dioctadecanoyl -> Glycerol + Stearoylcardiolipin (B. subtilis)  (cytosol)

78. cardiolipin synthase (periplasmic, n-C18:0)
   Glycerol + cardiolipin tetraoctadecanoyl -> 2 Phosphatidylglycerol dioctadecanoyl  (cytosol)

79. cardiolipin hydrolase (periplasm, n-C18:0)
   1,2-dioctadecanoyl-sn-glycerol 3-phosphate + Phosphatidylglycerol dioctadecanoyl -> cardiolipin tetraoctadecanoyl + H2O  (cytosol)

80. Phosphatidylserine syntase (n-C18:0), EC 2.7.8.8
   L-Serine + CDP-1,2-dioctadecanoylglycerol -> CMP + 2 H+ + phosphatidylserine dioctadecanoyl  (cytosol)

81. Phosphatidylserine decarboxylase (n-C18:0), EC 4.1.1.65
   phosphatidylserine dioctadecanoyl + 2 H+ -> CO2 + phosphatidylethanolamine dioctadecanoyl  (cytosol)

82. fatty-acid--CoA ligase (hexadecenoate), peroxisomal
   ATP + CoA + hexadecenoate -> Hexadecenoyl-CoA + PPi + AMP  (cytosol)
   Genes: CCZ18394.1 or CCZ18642.1 or CCZ18694.1

83. 1-octadec-7-enoyl-sn-glycerol 3-phosphate O-acyltransferase (n-C18:1), EC 2.3.1.51
   Octadecenoyl-ACP + 1-octadec-11-enoyl-sn-glycerol 3-phosphate + H+ -> ACP + 1,2-dioctadec-11-enoyl-sn-glycerol 3-phosphate  (cytosol)
   Genes: CCZ18420.1

84. isoheptadecanoyl-Diacylglycerol kinase, EC 2.7.1.107
   1,2-Diisoheptadecanoyl-sn-glycerol + ATP <-> 1,2-diisoheptadecanoyl-sn-glycerol 3-phosphate + ADP  (cytosol)
   Genes: CCZ18718.1

85. isoheptadecanoyl-phosphatidate cytidylyltransferase, EC 2.7.7.41
   CTP + 1,2-diisoheptadecanoyl-sn-glycerol 3-phosphate -> PPi + H+ + CDP-1,2-diisoheptadecanoylglycerol  (cytosol)
   Genes: CCZ18057.1

86. isoheptadecanoyl-CDPdiacylglycerol:sn-glycerol-3-phosphate 3-phosphatidyltransferase, EC 2.7.8.5
   CDP-1,2-diisoheptadecanoylglycerol + Glycerol-3-phosphate <-> Diisoheptadecanoylphosphatidylglycerophosphate + CMP  (cytosol)
   Genes: CCZ17775.1 or CCZ18788.1

87. teichuronic acid (n=45), unlinked, GalNAc-GlcA repeated
   45 UDPglucuronate + 45 UDP-N-acetyl-D-galactosamine <-> teichuronic acid (GlcA + GalNac, 45 repeating unit) + 45 UDP + 45 UMP  (cytosol)
   Genes: CCZ18542.1

88. isopentadecanoyl-lipoteichoic acid synthesis (n=24), linked, N-acetylglucosamine substituted, EC 2.7.8.-
   Isopentadecanoyllipoteichoic acid (n=24), linked, unsubstituted + 24 UDP-N-acetylglucosamine <-> Isopentadecanoyllipoteichoic acid (n=24), linked, N-acetyl-D-glucosamine + 24 UDP  (cytosol)
   Genes: CCZ18557.1

89. anteisopentadecanoyl-Diacylglycerol kinase, EC 2.7.1.107
   1,2-Dianteisopentadecanoyl-sn-glycerol + ATP <-> ADP + 1,2-dianteisopentadecanoyl-sn-glycerol 3-phosphate  (cytosol)
   Genes: CCZ18718.1

90. anteisopentadecanoyl-phosphatidate cytidylyltransferase, EC 2.7.7.41
   1,2-dianteisopentadecanoyl-sn-glycerol 3-phosphate + CTP -> PPi + H+ + CDP-1,2-dianteisopentadecanoylglycerol  (cytosol)
   Genes: CCZ18057.1

91. anteisopentadecanoyl-CDPdiacylglycerol:sn-glycerol-3-phosphate 3-phosphatidyltransferase, EC 2.7.8.5
   CDP-1,2-dianteisopentadecanoylglycerol + Glycerol-3-phosphate <-> Dianteisopentadecanoylphosphatidylglycerophosphate + CMP  (cytosol)
   Genes: CCZ17775.1 or CCZ18788.1

92. FACOAL140(ISO), EC 6.2.1.3
   fa1 + ATP + CoA -> fa1coa + PPi + AMP  (cytosol)
   Genes: CCZ18394.1 or CCZ18642.1 or CCZ18694.1

93. FACOAL170(ISO), EC 6.2.1.3
   fa11 + ATP + CoA -> fa11coa + PPi + AMP  (cytosol)
   Genes: CCZ18394.1 or CCZ18642.1 or CCZ18694.1

94. D-glucose-6-phosphate aldose-ketose-isomerase, EC 5.3.1.9
   D-glucose-6-phosphate <-> D-fructose-6-phosphate  (cytosol)
   Genes: CCZ19010.1

95. diphosphate:D-fructose-6-phosphate 1-phosphotransferase, EC 2.7.1.90
   PPi + D-fructose-6-phosphate -> Phosphate + H+ + D-fructose-1,6-bisphosphate  (cytosol)

96. FACOAL150(ISO), EC 6.2.1.3
   fa3 + ATP + CoA -> fa3coa + PPi + AMP  (cytosol)
   Genes: CCZ18394.1 or CCZ18642.1 or CCZ18694.1

97. isohexadecanoyl-lipoteichoic acid synthesis (n=24), linked, N-acetylglucosamine substituted, EC 2.7.8.-
   Isohexadecanoyllipoteichoic acid (n=24), linked, unsubstituted + 24 UDP-N-acetylglucosamine <-> Isohexadecanoyllipoteichoic acid (n=24), linked, N-acetyl-D-glucosamine + 24 UDP  (cytosol)
   Genes: CCZ18557.1

98. murein D,D-endopeptidase (murein4px4px4p) (periplasm)
   three disacharide linked murein units (tetrapeptide crosslinked tetrapeptide (A2pm->D-ala) & tetrapeptide corsslinked tetrapeptide (A2pm->D-ala)) (middle of chain) + H2O <-> three disacharide linked murein units (tetrapeptide crosslinked tetrapeptide (A2pm->D-ala), one uncrosslinked tetrapaptide) (middle of chain)  (cytosol)
   Genes: CCZ17601.1 or CCZ18897.1 or CCZ18797.1

99. diacylglycerol kinase (n-C12:0), EC 2.7.1.107
   1,2-Diacyl-sn-glycerol didodecanoyl + ATP -> ADP + 1,2-didodecanoyl-sn-glycerol 3-phosphate  (cytosol)
   Genes: CCZ18718.1

100. CDP-diacylglycerol synthetase (n-C12:0), EC 2.7.7.41
   1,2-didodecanoyl-sn-glycerol 3-phosphate + CTP -> CDP-1,2-didodecanoylglycerol + PPi + H+  (cytosol)
   Genes: CCZ18057.1

101. Phosphatidylglycerol synthase (n-C12:0), EC 2.7.8.5
   Glycerol-3-phosphate + CDP-1,2-didodecanoylglycerol <-> Phosphatidylglycerophosphate didodecanoyl + CMP  (cytosol)
   Genes: CCZ17775.1 or CCZ18788.1

102. glycerol-3-phosphate acyltransferase (C16:0), EC 2.3.1.15
   Palmitoyl-ACP + 2 H+ + Glycerol-3-phosphate -> 1-hexadecanoyl-sn-glycerol 3-phosphate + ACP  (cytosol)
   Genes: CCZ18847.1

103. 1,4-alpha-glucan-branching enzyme
   Glycogen + Phosphate <-> glycogen(n-1) + Glucose-1-phosphate  (cytosol)
   Genes: CCZ17312.1

104. Maltodextrin phosphorylase (maltopentaose)
   Maltopentaose + Phosphate <-> Glucose-1-phosphate + Maltotetraose  (cytosol)
   Genes: CCZ17312.1

105. Maltodextrin phosphorylase (maltohexaose)
   Maltohexaose + Phosphate <-> Glucose-1-phosphate + Maltopentaose  (cytosol)
   Genes: CCZ17312.1

106. adenylate kinase (Inorganic triphosphate)
   AMP + Triphosphate <-> ADP + PPi  (cytosol)
   Genes: CCZ19088.1

107. myristoyl-lipoteichoic acid synthesis (n=24), linked, N-acetylglucosamine substituted, EC 2.7.8.-
   Myristoyllipoteichoic acid (n=24), linked, unsubstituted + 24 UDP-N-acetylglucosamine <-> Myristoyllipoteichoic acid (n=24), linked, N-acetyl-D-glucosamine + 24 UDP  (cytosol)
   Genes: CCZ18557.1

108. isotetradecanoyl-Diacylglycerol kinase, EC 2.7.1.107
   1,2-Diisotetradecanoyl-sn-glycerol + ATP <-> ADP + 1,2-diisotetradecanoyl-sn-glycerol 3-phosphate  (cytosol)
   Genes: CCZ18718.1

109. isotetradecanoyl-phosphatidate cytidylyltransferase, EC 2.7.7.41
   1,2-diisotetradecanoyl-sn-glycerol 3-phosphate + CTP -> CDP-1,2-diisotetradecanoylglycerol + PPi + H+  (cytosol)
   Genes: CCZ18057.1

110. isotetradecanoyl-CDPdiacylglycerol:sn-glycerol-3-phosphate 3-phosphatidyltransferase, EC 2.7.8.5
   Glycerol-3-phosphate + CDP-1,2-diisotetradecanoylglycerol <-> Diisotetradecanoylphosphatidylglycerophosphate + CMP  (cytosol)
   Genes: CCZ17775.1 or CCZ18788.1

111. isotetradecanoyl-lipoteichoic acid synthesis (n=24), linked, N-acetylglucosamine substituted, EC 2.7.8.-
   Isotetradecanoyllipoteichoic acid (n=24), linked, unsubstituted + 24 UDP-N-acetylglucosamine <-> Isotetradecanoyllipoteichoic acid (n=24), linked, N-acetyl-D-glucosamine + 24 UDP  (cytosol)
   Genes: CCZ18557.1

112. fatty-acid--CoA ligase (octadecenoate)
   octadecenoate + ATP + CoA -> Octadecenoyl-CoA + PPi + AMP  (cytosol)
   Genes: CCZ18394.1 or CCZ18642.1 or CCZ18694.1

113. diacylglycerol kinase (n-C14:0), EC 2.7.1.107
   1,2-Diacyl-sn-glycerol ditetradecanoyl + ATP -> ADP + 1,2-ditetradecanoyl-sn-glycerol 3-phosphate  (cytosol)
   Genes: CCZ18718.1

114. diacylglycerol kinase (n-C16:1), EC 2.7.1.107
   1,2-Diacyl-sn-glycerol dihexadec-9-enoyl + ATP -> ADP + 1,2-dihexadec-9-enoyl-sn-glycerol 3-phosphate  (cytosol)
   Genes: CCZ18718.1

115. CDP-diacylglycerol synthetase (n-C16:1), EC 2.7.7.41
   1,2-dihexadec-9-enoyl-sn-glycerol 3-phosphate + CTP -> CDP-1,2-dihexadec-9-enoylglycerol + PPi + H+  (cytosol)
   Genes: CCZ18057.1

116. Phosphatidylglycerol synthase (n-C16:1), EC 2.7.8.5
   Glycerol-3-phosphate + CDP-1,2-dihexadec-9-enoylglycerol <-> Phosphatidylglycerophosphate dihexadec-9-enoyl + CMP  (cytosol)
   Genes: CCZ17775.1 or CCZ18788.1

117. rxn04132
   5-Hydroxyisourate + H2O -> CO2 + H+ + (R)-Allantoin  (cytosol)

118. rxn04133
   H2O + 5-Hydroxyisourate -> Allantoin + CO2 + H+  (cytosol)

119. RXN-13329
   Glyoxalate + NH3 -> Iminoglycine + H2O  (cytosol)

120. rxn12008, EC 2.5.1.-
   all-trans-Heptaprenyl diphosphate + Isopentenyldiphosphate -> Farnesylfarnesylgeraniol + PPi + H+  (cytosol)

121. O-Succinylbenzoyl-CoA 1,4-dihydroxy-2-naphthoate-lyase, EC 4.1.3.36
   Succinylbenzoyl-CoA -> CoA + 1-4-Dihydroxy-2-naphthoate  (cytosol)

122. biotin synthase
   2 S + Dethiobiotin -> H+ + BIOT + H2S  (cytosol)

123. TECA4S
   H2O + 30 UDP-glucose + 30 UDP-N-acetyl-D-galactosamine -> 30 UDP + 30 H+ + 30 UMP + tcam  (cytosol)

124. stearoyl-UDP-glucosyltransferase (monoglucosyl)
   UDP-glucose + 1,2-Diacyl-sn-glycerol dioctadecanoyl -> Monoglucosyl-1,2 distearoylglycerol + UDP  (cytosol)

125. stearoyl-UDP-glucosyltransferase (diglucosyl)
   UDP-glucose + Monoglucosyl-1,2 distearoylglycerol -> UDP + Diglucosyl-1,2 distearoylglycerol  (cytosol)

126. stearoyl-lipoteichoic acid synthesis (n=24), linked, unsubstituted, EC 2.7.8.12
   24 CDPglycerol + Diglucosyl-1,2 distearoylglycerol -> 24 CMP + 24 H+ + Stearoyllipoteichoic acid (n=24), linked, unsubstituted  (cytosol)

127. stearoyl-lipoteichoic acid synthesis (n=24), linked, N-acetylglucosamine substituted, EC 2.7.8.-
   Stearoyllipoteichoic acid (n=24), linked, unsubstituted + 24 UDP-N-acetylglucosamine <-> Stearoyllipoteichoic acid (n=24), linked, N-acetyl-D-glucosamine + 24 UDP  (cytosol)
   Genes: CCZ18557.1

128. stearoyl-lipoteichoic acid synthesis (n=24), linked, glucose substituted, EC 2.4.1.52
   24 UDP-glucose + Stearoyllipoteichoic acid (n=24), linked, unsubstituted -> 24 UDP + Stearoyllipoteichoic acid (n=24), linked, glucose substituted  (cytosol)

129. nitrite Reductase (Menaquinole-8, periplasm)
   2 H2O + NH3 + 3 Menaquinone 8 -> 2 H+ + Nitrite + 3 Menaquinol 8  (cytosol)

130. NTRARz
   H2O + Nitrite + trdox -> Nitrate + trdrd  (cytosol)

131. O3-acetyl-L-serine:thiosulfate 2-amino-2-carboxyethyltransferase (reducing, L-cysteine-forming), EC 2.5.1.47, 2.5.1.49
   H2S2O3 + O-Acetyl-L-serine + trdrd -> Acetate + Sulfite + L-Cysteine + H+ + trdox  (cytosol)
   Genes: CCZ18321.1

132. rxn00625
   S + Sulfite -> H2S2O3  (cytosol)

133. Adenosine 3',5'-bisphosphate 3'-phosphohydrolase, EC 3.1.3.7
   H2O + Adenosine 3-5-bisphosphate -> Phosphate + AMP  (cytosol)

134. CDP-glycerol:poly(glycerophosphate) glycerophosphotransferase, EC 2.7.8.12
   45 CDPglycerol + N-Acetyl-beta-D-mannosaminyl-1,4-N-acetyl-D- glucosaminyldiphosphoundecaprenol -> 45 CMP + 45 H+ + Prenol-45n teichoic acid  (cytosol)

135. Poly(glycerol-phosphate) alpha-glucosyltransferase, EC 2.4.1.52
   45 UDP-glucose + Prenol-45n teichoic acid -> 45 UDP + Prenol-45n teichoic acid-glucose substituted  (cytosol)

136. riboflavin synthase alpha chain
   5-Amino-6--5-phosphoribitylaminouracil + 4--1-D-Ribitylamino-5-aminouracil -> Phosphate + 2 6-7-Dimethyl-8--1-D-ribityllumazine  (cytosol)

137. uridine phosphorylase
   Phosphate + Deoxyuridine -> Uracil + Ribose 1-phosphate  (cytosol)

138. RXN-7678
   Chlorophyll b + NADP -> 7(1)-Hydroxychlorophyll a + NADPH + O2  (cytosol)

139. fumarate reductase, EC 1.3.99.1
   Succinate + Menaquinone 8 -> Fumarate + Menaquinol 8  (cytosol)

140. fumarate reductase, EC 1.3.99.1
   Fumarate + 2-Demethylmenaquinol 8 -> Succinate + 2-Demethylmenaquinone 8  (cytosol)

Genes: CCZ18394.1, CCZ18642.1, CCZ18694.1, CCZ17733.1, CCZ18052.1, CCZ17343.1, CCZ18510.1, CCZ18032.1, CCZ18064.1, CCZ17668.1, CCZ18305.1, CCZ17655.1, CCZ18035.1, CCZ18079.1, CCZ18520.1, CCZ18284.1, CCZ18149.1, CCZ18033.1, CCZ17352.1, CCZ18874.1, CCZ18090.1, CCZ19090.1, CCZ18223.1, CCZ17775.1, CCZ18788.1, CCZ18420.1, CCZ18057.1, CCZ17601.1, CCZ18897.1, CCZ18797.1, CCZ18718.1, CCZ17312.1, CCZ18321.1, CCZ18847.1, CCZ18299.1, CCZ18557.1, CCZ18868.1, CCZ18864.1, CCZ18870.1, CCZ18866.1, CCZ18885.1, CCZ18884.1, CCZ18883.1, CCZ18030.1, CCZ18845.1, CCZ17732.1, CCZ19096.1, CCZ17753.1, CCZ18878.1, CCZ18961.1, CCZ18555.1, CCZ17954.1, CCZ17320.1, CCZ17313.1, CCZ17671.1, CCZ18063.1, CCZ17709.1, CCZ19064.1, CCZ18705.1, CCZ19080.1, CCZ18068.1, CCZ18069.1, CCZ18822.1, CCZ19074.1, CCZ17267.1, CCZ19012.1, CCZ19093.1, CCZ17263.1, CCZ18971.1, CCZ19068.1, CCZ17945.1, CCZ19065.1, CCZ19060.1, CCZ18784.1, CCZ17264.1, CCZ19061.1, CCZ17495.1, CCZ18385.1, CCZ18428.1, CCZ19071.1, CCZ18783.1, CCZ18031.1, CCZ18372.1, CCZ18703.1, CCZ19063.1, CCZ18786.1, CCZ19073.1, CCZ18506.1, CCZ19084.1, CCZ18495.1, CCZ19062.1, CCZ17272.1, CCZ17957.1, CCZ18470.1, CCZ19067.1, CCZ18522.1, CCZ18781.1, CCZ19070.1, CCZ18491.1, CCZ19078.1, CCZ18970.1, CCZ19076.1, CCZ18066.1, CCZ19092.1, CCZ18795.1, CCZ17651.1, CCZ18465.1, CCZ19082.1, CCZ19097.1, CCZ19095.1, CCZ18838.1, CCZ17588.1, CCZ18988.1, CCZ18796.1, CCZ17652.1, CCZ19094.1, CCZ19066.1, CCZ18837.1, CCZ19069.1, CCZ18707.1, CCZ19072.1, CCZ18370.1, CCZ18445.1, CCZ18882.1, CCZ18542.1, CCZ19010.1, CCZ18645.1, CCZ17311.1, CCZ17710.1, CCZ19088.1